Path2Models BMID000000142461: Taurine and hypotaurine metabolism
Organism: Mycoplasma gallisepticum NC08_2008.031-4-3P
2 reactions and 2 genes.
The model assigns no subsystems; reactions are grouped by the KEGG pathway of their KEGG reaction, so a group may be only a fragment of its pathway. Arrows are two-way because the pipeline did not curate directions.

reaction | equation | compartment | EC | gene rule | PMID
acetyl-CoA:phosphate acetyltransferase | CoA + acetyl phosphate(2-) <=> acetyl-CoA(4-) + phosphate | intracellular | 2.3.1.8 | HFMG08NCA_4702 | -
ATP:acetate phosphotransferase | acetyl phosphate(2-) + ADP <=> acetate + ATP | intracellular | 2.7.2.1, 2.7.2.15 | HFMG08NCA_3583 | -